Path2Models BMID000000141758: Naphthalene degradation
Organism: Bradyrhizobium sp. (strain BTAi1 / ATCC BAA-1182)
22 reactions and 25 genes.
The model assigns no subsystems; reactions are grouped by the KEGG pathway of their KEGG reaction, so a group may be only a fragment of its pathway. Arrows are two-way because the pipeline did not curate directions.

1. R07881, EC 2.8.3.-
   H2O + 2-Naphthoyl-CoA <-> 2 H(+) + CoA + 2-naphthoate  (intracellular)
   Genes: BBta_3051 or BBta_6829 or BBta_6830

2. R06928, EC 1.2.1.-
   H2O + 2-naphthaldehyde + NAD(+) <-> H(+) + H(+) + NADH(2-) + 2-naphthoate  (intracellular)
   Genes: BBta_3845 or BBta_4824 or BBta_5124

3. salicylate,NADH:oxygen oxidoreductase (1-hydroxylating, decarboxylating), EC 1.14.13.1
   2 H(+) + NADH(2-) + salicylate + dioxygen <-> CO(2) + catechol + H2O + NAD(+)  (intracellular)
   Genes: BBta_5237 or MetaCyc_GJBR_5015_MONOMER

4. salicylate,NADH:oxygen oxidoreductase (1-hydroxylating,decarboxylating), EC 1.14.13.1
   H(+) + H(+) + NADH(2-) + dioxygen + 3-methylsalicylate <-> 3-methylcatechol + CO(2) + H2O + NAD(+)  (intracellular)
   Genes: BBta_5237

5. salicylate,NADH:oxygen oxidoreductase (1-hydroxylating,decarboxylating), EC 1.14.13.1
   H(+) + H(+) + NADH(2-) + dioxygen + 4-Hydroxymethylsalicylate <-> 4-Hydroxymethylcatechol + CO(2) + H2O + NAD(+)  (intracellular)
   Genes: BBta_5237

6. salicylate,NADH:oxygen oxidoreductase (1-hydroxylating,decarboxylating), EC 1.14.13.1
   2 H(+) + NADH(2-) + dioxygen + 4-methylsalicylate <-> CO(2) + H2O + NAD(+) + 4-methylcatechol  (intracellular)
   Genes: BBta_5237 or MetaCyc_GJBR_5015_MONOMER

7. R06914, EC 1.2.1.-
   H2O + 3-methylsalicylaldehyde + NAD(+) <-> H(+) + H(+) + NADH(2-) + 3-methylsalicylate  (intracellular)
   Genes: BBta_3845 or BBta_4824 or BBta_5124

8. R06916, EC 1.14.13.-
   H2O + (1-naphthyl)methanol + NAD(+) <-> H(+) + NADH(2-) + dioxygen + 1-methylnaphthalene  (intracellular)
   Genes: BBta_0651 or BBta_2529 or BBta_3292 or BBta_4857 or BBta_7679

9. 1-hydroxymethylnaphthalene:NAD+ oxidoreductase, EC 1.1.1.1
   H(+) + NADH(2-) + 1-naphthaldehyde <-> (1-naphthyl)methanol + NAD(+)  (intracellular)
   Genes: BBta_2803 or BBta_3627 or BBta_3825 or BBta_4528 or BBta_5308 or BBta_5755 or BBta_5970 or BBta_7131

10. R06926, EC 1.14.13.-
   H2O + (2-naphthyl)methanol + NAD(+) <-> H(+) + NADH(2-) + dioxygen + 2-methylnaphthalene  (intracellular)
   Genes: BBta_0651 or BBta_2529 or BBta_3292 or BBta_4857 or BBta_7679

11. (2-naphthyl)methanol:NAD+ oxidoreductase, EC 1.1.1.1, 1.1.1.90
   H(+) + NADH(2-) + 2-naphthaldehyde <-> (2-naphthyl)methanol + NAD(+)  (intracellular)
   Genes: BBta_2803 or BBta_3627 or BBta_3825 or BBta_4528 or BBta_5308 or BBta_5755 or BBta_5970 or BBta_7131

12. R06919, EC 1.14.12.-
   H(+) + NADH(2-) + dioxygen + 1-naphthoate <-> NAD(+) + cis-1,2-Dihydroxy-1,2-dihydro-8-carboxynaphthalene  (intracellular)
   Genes: BBta_3235 or BBta_3236

13. R06935, EC 1.2.1.-
   H2O + 4-hydroxymethylsalicylaldehyde + NAD(+) <-> H(+) + H(+) + NADH(2-) + 4-Hydroxymethylsalicylate  (intracellular)
   Genes: BBta_3845 or BBta_4824 or BBta_5124

14. R06918, EC 1.2.1.-
   H2O + 1-naphthaldehyde + NAD(+) <-> H(+) + H(+) + NADH(2-) + 1-naphthoate  (intracellular)
   Genes: BBta_3845 or BBta_4824 or BBta_5124

15. R07709, EC 1.14.13.-
   H2O + NAD(+) + 2,5-dihydroxybenzoate <-> H(+) + NADH(2-) + salicylate + dioxygen  (intracellular)
   Genes: BBta_0651 or BBta_2529 or BBta_3292 or BBta_4857 or BBta_7679

16. R06911, EC 1.13.-.-
   H(+) + 2-Hydroxy-8-methylchromene-2-carboxylate <-> dioxygen + 8-methylnaphthalene-1,2-diol  (intracellular)
   Genes: BBta_6127

17. R06921, EC 1.13.-.-
   H(+) + 2-Carboxy-2-hydroxy-8-carboxychromene <-> dioxygen + 1,2-Dihydroxy-8-carboxynaphthalene  (intracellular)
   Genes: BBta_6127

18. R06932, EC 1.13.-.-
   H(+) + 2-Hydroxy-7-hydroxymethylchromene-2-carboxylate <-> dioxygen + 1,2-Dihydroxy-7-hydroxymethylnaphthalene  (intracellular)
   Genes: BBta_6127

19. salicylate,NADPH:oxygen oxidoreductase (5-hydroxylating), EC 1.14.13.-
   H2O + NADP(+) + 2,5-dihydroxybenzoate <-> H(+) + salicylate + dioxygen + NADPH  (intracellular)
   Genes: BBta_0651 or BBta_2529 or BBta_3292 or BBta_4857 or BBta_7679

20. R06913, EC 4.2.1.-
   pyruvate + 3-methylsalicylaldehyde <-> H2O + 2-Hydroxy-3-methylbenzalpyruvate  (intracellular)
   Genes: BBta_5482

21. R06934, EC 4.2.1.-
   pyruvate + 4-hydroxymethylsalicylaldehyde <-> H2O + 2-Hydroxy-4-hydroxymethylbenzalpyruvate  (intracellular)
   Genes: BBta_5482

22. R06923, EC 4.2.1.-
   pyruvate + 3-Formylsalicylic acid <-> H2O + 2-Hydroxy-3-carboxybenzalpyruvate  (intracellular)
   Genes: BBta_5482

Genes: BBta_5237, MetaCyc_GJBR_5015_MONOMER, BBta_3051, BBta_6829, BBta_6830, BBta_3845, BBta_4824, BBta_5124, BBta_5482, BBta_6127, BBta_0651, BBta_2529, BBta_3292, BBta_4857, BBta_7679, BBta_2803, BBta_3627, BBta_3825, BBta_4528, BBta_5308, BBta_5755, BBta_5970, BBta_7131, BBta_3235, BBta_3236